Reactions with no subsystem in Edwardsiella ictaluri (part 1 of 3)
Subsystem of Edwardsiella_ictaluri_Metacyc (JunGeng/Microbiota-D3), a genome-scale metabolic model of Edwardsiella ictaluri. It holds 605 reactions and 573 genes.

1. 3',5'-nucleoside bisphosphate phosphatase (RXN-16009), EC 3.1.3.97
   Nucleoside-3-5-bisphosphate + H2O => Nucleoside-Monophosphates + phosphate  (system)
   Genes: rnm [WP_071525668.1]

2. nucleoside monophosphate phosphatase (RXN-14473), EC 3.1.3.31
   Nucleoside-Monophosphates + H2O => Nucleosides + phosphate  (system)
   Genes: aphA [WP_015872984.1]

3. L-allo-threonine dehydrogenase (RXN-16000)
   L-allo-threonine + NADP+ => L-2-amino-3-oxobutanoate + NADPH + H+  (system)
   Genes: ydfG [WP_015871296.1]

4. hydroxylamine reductase (HYDROXYLAMINE-REDUCTASE-RXN), EC 1.7.99.1
   A(H2) + hydroxylamine + H+ => ammonium + an oxidized electron carrier + H2O  (system)
   Genes: hcp [WP_015871782.1]

5. isopentenol kinase (RXN0-7298)
   ATP + isopentenol => ADP + dimethylallyl phosphate + H+  (system)
   Genes: WP_015870538.1

6. homoserine racemase (RXN0-7285)
   L-homoserine <=> D-homoserine  (system)
   Genes: DB741_RS05830 [WP_015870638.1]

7. L-glyceraldehyde 3-phosphate phosphatase (RXN0-7251)
   L-glyceraldehyde 3-phosphate + H2O => L-glyceraldehyde + phosphate  (system)
   Genes: phoA [WP_015872486.1]

8. glycerone phosphate phosphatase (RXN0-7249)
   glycerone phosphate + H2O => dihydroxyacetone + phosphate  (system)
   Genes: phoA [WP_015872486.1]

9. palmitoleoyl-CoA synthetase (transporting) (RXN0-7248), EC 6.2.1.3
   ATP + CoA + palmitoleate => AMP + palmitoleoyl-CoA + diphosphate  (system)
   Genes: fadD [WP_015870960.1]
   Evidence: PMID 10328825, 12966144, 12034706

10. oleoyl-CoA synthetase (transporting) (RXN0-7239), EC 6.2.1.3
   ATP + CoA + oleate => AMP + oleoyl-CoA + diphosphate  (system)
   Genes: fadD [WP_015870960.1]
   Evidence: PMID 10328825, 12966144, 12034706

11. cis-vaccenoyl-CoA synthetase (transporting) (RXN0-7238), EC 6.2.1.3
   ATP + CoA + cis-vaccenate => AMP + cis-vaccenoyl-CoA + diphosphate  (system)
   Genes: fadD [WP_015870960.1]
   Evidence: PMID 10328825, 12966144, 12034706

12. glyoxalase III (RXN0-7173)
   glyoxal + H2O => glycolate + H+  (system)
   Genes: elbB [WP_015870034.1] or yajL [WP_015870463.1]

13. tRNA cmo5U34 methyltransferase (RXN0-7167)
   5-oxyacetylU34-tRNA + S-Adenosyl-L-methionine => 5-methoxycarbonylmethoxyU34-tRNA + S-adenosyl-L-homocysteine  (system)
   Genes: cmoM [WP_015871726.1]

14. tRNA (5-methoxycarbonylmethoxyuridine)-ribose methyltransferase (RXN0-7168)
   5-methoxycarbonylmethoxyU34-tRNA + S-Adenosyl-L-methionine => S-adenosyl-L-homocysteine + H+ + a 5-(methoxycarbonylmethoxy)-2'-O-methyluridine34 in tRNA  (system)
   Genes: trmL [WP_015872970.1]

15. D-3,4-dihydroxybutanal reductase (RXN0-7154), EC 1.1.1.2
   (3R)-3,4-dihydroxybutanal + NADPH + H+ => 1,3,4-butanetriol + NADP+  (system)
   Genes: yqhD [WP_015869698.1]

16. nucleoside di- and triphosphate hydrolase;GDP phosphatase (GUANOSINE-DIPHOSPHATASE-RXN), EC 3.6.1.42
   GDP + H2O => GMP + H+ + phosphate  (system)
   Genes: DB741_RS10640 [WP_015871607.1]

17. GMP reductase (GMP-REDUCT-RXN), EC 1.7.1.7
   GMP + NADPH + 2 H+ => ammonium + IMP + NADP+  (system)
   Genes: DB741_RS03440 [WP_015870164.1]

18. inosinate nucleosidase (INOSINATE-NUCLEOSIDASE-RXN), EC 3.2.2.12
   IMP + H2O => ribose-5-phosphate + hypoxanthine  (system)
   Genes: ppnN [WP_015870235.1]

19. isobutyraldehyde reductase (RXN0-7119)
   isobutanal + NADPH + H+ => isobutanol + NADP+  (system)
   Genes: DB741_RS13840 [WP_015872260.1] or dkgA [WP_015872745.1]

20. tRNA threonylcarbamoyladenosine dehydratase (RXN0-7115)
   ATP + N6-L-threonylcarbamoyladenine37-tRNAs => ADP + Cyclic-N6-threonylcarbamoyl-A37-tRNAs + H+ + phosphate  (system)
   Genes: tcdA [WP_015870227.1]

21. tRNA m6t6A37 methyltransferase (RXN0-7114)
   N6-L-threonylcarbamoyladenine37-tRNAs + S-Adenosyl-L-methionine => S-adenosyl-L-homocysteine + N6-met-threonylcarbamoyl-A37-tRNAs + H+  (system)
   Genes: tsaA [WP_035609427.1]

22. m7GTP pyrophosphatase (RXN0-7079)
   m7GTP + H2O => N7-methylguanosine 5'-phosphate + diphosphate + H+  (system)
   Genes: DB741_RS10930 [WP_015871662.1]

23. glutathionylspermidine amidase (GSPAMID-RXN), EC 3.5.1.78
   glutathionylspermidine + H2O <=> glutathione + spermidine  (system)
   Genes: DB741_RS01320 [WP_015869743.1] or gss [WP_015872245.1]

24. glutathione transferase;1-chloro-2,4-dinitrobenzene glutathione S-transferase (GST-RXN), EC 2.5.1.18
   1-chloro-2,4-dinitrobenzene + glutathione => chloride + H+ + 2,4-dinitrophenyl-S-glutathione  (system)
   Genes: gstA [WP_015871401.1] or yfcF [WP_015871979.1]

25. 2-hydroxyethyldisulfide reductase (RXN0-6256)
   2-hydroxyethyldisulfide + 2 glutathione => 2 2-mercaptoethanol + glutathione disulfide  (system)
   Genes: yfcG [WP_015871980.1]

26. S-adenosyl-L-methionine:glutathione methyltransferase (RXN-19922)
   glutathione + S-Adenosyl-L-methionine => S-adenosyl-L-homocysteine + H+ + S-methylglutathione  (system)
   Genes: cheR [WP_035609580.1]

27. spermidine N8-acetyltransferase (RXN0-7165), EC 2.3.1.57
   acetyl-CoA + spermidine => CoA + N8-acetylspermidine + H+  (system)
   Genes: speG [WP_015870567.1]
   Evidence: PMID 8077207

28. 11-deoxycorticosterone reductase (RXN-15607)
   11-deoxycorticosterone + NADH + H+ => 4-pregnen-20,21-diol-3-one + NAD+  (system)
   Genes: DB741_RS04805 [WP_015870442.1] or kduD [WP_015871125.1]

29. UDP-N-acetylmuramate:L-alanyl-gamma-D-glutamyl-meso-diaminoheptanedioate-D-alanine ligase (RXN0-7022), EC 6.3.2.45
   ATP + L-alanyl-gamma-D-glutamyl-meso-2,6-diaminopimeloyl-D-alanine + UDP-N-acetyl-alpha-D-muramate => ADP + H+ + phosphate + UDP-N-acetylmuramoyl-L-alanyl-gamma-D-glutamyl-meso-2,6-diaminopimeloyl-D-alanine  (system)
   Genes: mpl [WP_015869883.1]

30. EF-P-Lys34 hydroxylase (RXN0-7000)
   3-methylcrotonoyl-CoA-carboxylase-lysine + NADPH + oxygen + H+ => EF-P-lysyl-hydroxylysine + NADP+ + H2O  (system)
   Genes: DB741_RS12495 [WP_015872001.1]

31. 23S rRNA m6A2030 methyltransferase (RXN0-6998), EC 2.1.1.266
   16S -rRNA adenine + S-Adenosyl-L-methionine => 23S-rRNA-N6-m-adenine1618 + S-adenosyl-L-homocysteine + H+  (system)
   Genes: DB741_RS17240 [WP_015872905.1]

32. oxidized nucleoside triphosphate pyrophosphohydrolase;2-hydroxy-dATP diphosphatase (RXN0-6957), EC 3.6.1.56
   2-hydroxy-dATP + H2O => 2-hydroxy-dAMP + diphosphate + H+  (system)
   Genes: DB741_RS07530 [WP_015870992.1]
   Evidence: PMID 11756418, 11139615

33. 23S rRNA m7G2069 methyltransferase (RXN0-6950), EC 2.1.1.264
   23S-rRNA-guanine-2069 + S-Adenosyl-L-methionine => 23S-rRNA-N7-methylguanine-2069 + S-adenosyl-L-homocysteine  (system)
   Genes: rlmKL [WP_015870738.1]

34. glycerol-2-phosphate phosphatase;glycerol-2-phosphatase (GLYCEROL-2-PHOSPHATASE-RXN), EC 3.1.3.19
   glycerol 2-phosphate + H2O => glycerol + phosphate  (system)
   Genes: suhB [WP_015872423.1] or phoA [WP_015872486.1]

35. 16S rRNA m2G1516 methyltransferase (RXN0-6731), EC 2.1.1.242
   16S-rRNA-guanine1516 + S-Adenosyl-L-methionine => 16S-rRNA-N2methylguanine1516 + S-adenosyl-L-homocysteine + H+  (system)
   Genes: rsmJ [WP_015872902.1]

36. (S)-NADHX dehydratase (RXN0-6727), EC 4.2.1.136
   ADP + (S)-NADHX => AMP + NADH + H+ + phosphate  (system)
   Genes: nnr [WP_035610004.1]
   Evidence: PMID 21994945

37. glycerol-1-phosphate phosphatase;glycerol-3-phosphatase (GLYCEROL-1-PHOSPHATASE-RXN), EC 3.1.3.21
   2,3-dihydroxypropyl phosphate + H2O => glycerol + phosphate  (system)
   Genes: DB741_RS12310 [WP_015871961.1]

38. isoguanine deaminase (RXN0-6708)
   isoguanine + H+ + H2O => ammonium + xanthine  (system)
   Genes: DB741_RS16675 [WP_015872784.1]

39. 4-hydroxythreonine kinase (RXN0-6564)
   ATP + 4-hydroxy-L-threonine => 4-phosphooxy-L-threonine + ADP + H+  (system)
   Genes: thrB [WP_015870076.1]

40. 4-hydroxy-L-threonine aldolase (RXN0-6563)
   4-hydroxy-L-threonine <=> glycine + glycolaldehyde  (system)
   Genes: ltaE [WP_035609920.1]

41. 3-phosphohydroxypyruvate phosphatase (RXN0-6562)
   3-phosphooxypyruvate + H2O => hydroxypyruvate + phosphate  (system)
   Genes: DB741_RS08430 [WP_015871181.1]

42. hydroxypyruvate reductase (RXN0-300)
   NADPH + hydroxypyruvate + H+ => (R)-glycerate + NADP+  (system)
   Genes: ghrA [WP_015870917.1] or DB741_RS11635 [WP_015871818.1]

43. inosine triphosphate pyrophosphatase (RXN0-6382), EC 3.6.1.66, 3.6.1.9
   ITP + H2O => IMP + diphosphate + H+  (system)
   Genes: DB741_RS01260 [WP_015869731.1]

44. GTPase;GTP triphosphatase;GTP phosphatase;GTP phosphohydrolase;GTPase, ribosome-stimulated (RXN0-5462), EC 3.6.5.1, 3.6.5.2, 3.6.5.3, 3.6.5.4, 3.6.5.5, 3.6.5.6, 3.6.1.15
   GTP + H2O => GDP + H+ + phosphate  (system)
   Genes: tuf [WP_012847048.1] or era [WP_012849548.1] or WP_015869845.1 or hflX [WP_015869853.1] or DB741_RS06605 [WP_015870792.1] or DB741_RS11835 [WP_015871865.1] or lepA [WP_015872276.1] or WP_015872403.1 or hypB [WP_015872502.1] or selB [WP_015872682.1] or typA [WP_015873012.1]

45. dCMP phosphatase;dCMP phosphohydrolase (RXN0-5292), EC 3.1.3.89
   dCMP + H2O => 2'-deoxycytidine + phosphate  (system)
   Genes: yfbR [WP_015871959.1] or phoA [WP_015872486.1]

46. allothreonine acetaldehyde-lyase (glycine-forming) (RXN0-5234)
   ALLO-THR => acetaldehyde + glycine  (system)
   Genes: glyA [WP_015872427.1]

47. alanyl aminopeptidase (RXN0-5195)
   General-Protein-Substrates + H2O => 2 H+ + 2 C-terminal proteinogenic amino-acid residue  (system)
   Genes: pepN [WP_015870717.1]

48. lysine 2,3-aminomutase (RXN0-5192)
   L-lysine <=> (R)-beta-lysine  (system)
   Genes: epmB [WP_015869833.1]

49. EF-P-lysine lysyltransferase (RXN0-6999)
   ATP + (R)-beta-lysine + 3-methylcrotonoyl-CoA-carboxylase-lysine => AMP + EF-P-lysyl-lysine + diphosphate + H+  (system)
   Genes: epmA [WP_015869841.1]

50. murein hydrolase (RXN0-5190)
   Peptidoglycan-dimer => GlcNAc-1-6-anhydro-MurNAc-pentapeptide + NAcMur-Peptide-NAcGlc-Undecaprenols  (system)
   Genes: WP_015870045.1 or mltA [WP_015870226.1] or mltF [WP_015870289.1] or DB741_RS07950 [WP_015871067.1] or WP_015872054.1 or DB741_RS13565 [WP_015872200.1] or mltD [WP_035610108.1] or WP_107775208.1

51. 3 methyl-adenine DNA glycosylase (RXN0-5189), EC 3.2.2.20
   DNA-3-methyladenines + H2O => 3-methyladenine + DNA with removed adenine mismatch leaving an AP site  (system)
   Genes: DB741_RS00055 [WP_015869502.1]

52. FMN phosphatase (RXN0-5187), EC 3.1.3.102
   FMN + H2O => phosphate + riboflavin  (system)
   Genes: yigB [WP_015869591.1] or phoA [WP_015872486.1]

53. fructose-1-phosphatase (RXN0-5186)
   beta-D-fructofuranose 1-phosphate + H2O => beta-D-fructofuranose + phosphate  (system)
   Genes: yqaB [WP_015872459.1]

54. 6-phosphogluconate phosphatase;gluconate 6-phosphate phosphatase;6-phospho D-gluconate phosphatase (RXN0-5185)
   D-gluconate 6-phosphate + H2O => D-gluconate + phosphate  (system)
   Genes: phoA [WP_015872486.1] or yieH [WP_015873061.1]

55. D-gluconate 5-dehydrogenase (RXN0-7101)
   D-gluconate + NAD+ <=> 5-dehydro-D-gluconate + NADH + H+  (system)
   Genes: DB741_RS04805 [WP_015870442.1] or kduD [WP_015871125.1]

56. GDP-mannose hydrolase (RXN0-5108)
   GDP-alpha-D-mannose + H2O => GMP + alpha-D-mannose 1-phosphate + 2 H+  (system)
   Genes: nudK [WP_015870608.1]

57. mannose 1-phosphate phosphatase (RXN-17725)
   alpha-D-mannose 1-phosphate + H2O => MANNOSE + phosphate  (system)
   Genes: phoA [WP_015872486.1]

58. dTTP pyrophosphatase;dTTP pyrophosphohydrolase (RXN0-5107), EC 3.6.1.9
   dTTP + H2O => diphosphate + H+ + dTMP  (system)
   Genes: nudI [WP_015872521.1] or DB741_RS16060 [WP_015872695.1]

59. XTPase (RXN0-5074)
   H2O + XTP => H+ + phosphate + XDP  (system)
   Genes: yjjX [WP_015870047.1]

60. ITPase (RXN0-5073)
   ITP + H2O => IDP + H+ + phosphate  (system)
   Genes: yjjX [WP_015870047.1]

61. ADP-heptose:Kdo2-lipid IVA-heptosyltransferase (RXN0-5057)
   ADP-L-glycero-beta-D-manno-heptose + alpha-Kdo-(2->4)-alpha-Kdo-(2->6)-lipid IVA => ADP + heptosyl-Kdo2-lipid IVA + H+  (system)
   Genes: rfaC [WP_015869551.1]

62. aminopeptidase (RXN0-5052)
   Aminopeptidase-Substrates + H2O => Amino-Acids-20 + 2 H+ + C-terminal proteinogenic amino-acid residue  (system)
   Genes: mtfA [WP_015870693.1]

63. p-aminobenzoylglutamate hydrolase;p-aminobenzoyl-glutamate hydrolase (RXN0-5040)
   N-(4-aminobenzoyl)-L-glutamate + H2O => L-glutamate + 4-aminobenzoate  (system)
   Genes: DB741_RS06710 [WP_015870822.1]

64. aromatic-amino-acid transaminase (2.6.1.57-RXN), EC 2.6.1.57
   2-oxoglutarate + Aromatic-Amino-Acids <=> Aromatic-Oxoacids + L-glutamate  (system)
   Genes: DB741_RS16300 [WP_015872744.1]

65. NADH pyrophosphatase (RXN0-4401), EC 3.6.1.22
   NADH + H2O => AMP + reduced beta-nicotinamide D-ribonucleotide + 2 H+  (system)
   Genes: nudC [WP_015869637.1]

66. c-di-GMP phosphodiesterase;cyclic di-GMP phosphodiesterase (RXN0-4181), EC 3.1.4.52
   cyclic di-3',5'-guanylate + H2O => 5'-phosphoguanylyl(3'rarr5')guanosine + H+  (system)
   Genes: DB741_RS11820 [WP_015871861.1] or pdeH [WP_015872912.1] or hmsP [WP_015872916.1] or DB741_RS04715 [WP_071525765.1]

67. purine nucleoside phosphoramidase (RXN0-4121)
   GMP-N-epsilon-(N-alpha-acetyl lysine methyl ester) 5'-phosphoramidate + H2O => N-alpha-acetyl lysine methyl ester + GMP  (system)
   Genes: hinT [WP_015871131.1]

68. pyrophosphohydrolase (RXN0-384), EC 3.6.1.9
   dATP + H2O => dAMP + diphosphate + H+  (system)
   Genes: nudB [WP_015870937.1]

69. dAMP phosphohydrolase;dAMP phosphatase (RXN-14161), EC 3.1.3.89
   dAMP + H2O => 2'-deoxyadenosine + phosphate  (system)
   Genes: yfbR [WP_015871959.1] or phoA [WP_015872486.1]
   Evidence: PMID 15489502

70. 2'-deoxyribonucleoside 5'-monophosphate phosphatase;5'-deoxynucleotidase;5'-deoxyribonucleotidase (RXN0-3741), EC 3.1.3.89
   Deoxy-Ribonucleoside-Monophosphates + H2O => Deoxy-Ribonucleosides + phosphate  (system)
   Genes: ushA [WP_015870520.1] or yfbR [WP_015871959.1] or aphA [WP_015872984.1]

71. protein-(glutamine-N5) methyltransferase (RXN-14992), EC 2.1.1.297
   -Gln- + S-Adenosyl-L-methionine => S-adenosyl-L-homocysteine + H+ + N(5)-methyl-L-glutamine residue  (system)
   Genes: prmC [WP_015870909.1]

72. HMP-PP hydrolase (RXN0-3543)
   4-amino-2-methyl-5-(diphosphooxymethyl)pyrimidine + H2O => 4-amino-2-methyl-5-(phosphooxymethyl)pyrimidine + H+ + phosphate  (system)
   Genes: cof [WP_015870479.1] or DB741_RS10640 [WP_015871607.1]

73. thiamin pyrophosphate hydrolase;thiamine diphosphate phosphatase (RXN0-3542)
   thiamine diphosphate + H2O <=> H+ + phosphate + thiamine phosphate  (system)
   Genes: DB741_RS10640 [WP_015871607.1]

74. peptidoglycan DD-endopeptidase MepM;murein DD-endopeptidase;peptidoglycan DD-endopeptidase MepH;meso-diaminopimelic acid-D-alanyl endopeptidase (RXN0-3461)
   CPD0-1181 + H2O => CPD0-1182 + CPD0-1183  (system)
   Genes: dacB [WP_015869895.1] or mepM [WP_015870944.1] or DB741_RS08620 [WP_015871221.1] or DB741_RS09560 [WP_015871415.1] or mepS [WP_015871866.1] or mepA [WP_015872022.1] or pbpG [WP_015872085.1] or ampH [WP_015872661.1]

75. L,D-transpeptidase (RXN0-5402)
   CPD0-1182 + CPD0-1183 => CPD0-1185 + D-alanine + H+  (system)
   Genes: ldtD [WP_015871722.1]

76. peptidoglycan LD-endopeptidase (RXN0-5407)
   CPD0-1185 + H+ + H2O => CPD0-1183 + CPD0-1184  (system)
   Genes: mepA [WP_015872022.1]

77. D-alanine transaminase (RXN0-5240)
   D-alanine + pyridoxal 5'-phosphate <=> pyridoxamine 5'-phosphate + pyruvate  (system)
   Genes: glyA [WP_015872427.1]

78. 2-keto-4-hydroxyglutarate aldolase (RXN-13990), EC 4.1.3.42
   (4S)-4-hydroxy-2-oxoglutarate <=> glyoxylate + pyruvate  (system)
   Genes: DB741_RS07325 [WP_015870951.1]
   Evidence: PMID 4560498, 1339418

79. glyoxylate reductase;glyoxylate reductase (NADP+) (GLYOXYLATE-REDUCTASE-NADP+-RXN), EC 1.1.1.79
   glyoxylate + NADPH + H+ => glycolate + NADP+  (system)
   Genes: ghrA [WP_015870917.1] or DB741_RS11635 [WP_015871818.1]

80. pyruvate-flavodoxin oxidoreductase;pyruvate flavodoxin oxidoreductase (PYFLAVOXRE-RXN), EC 1.2.7.1
   CoA + Oxidized-flavodoxins + H+ + pyruvate <=> acetyl-CoA + CO2 + Reduced-flavodoxins  (system)
   Genes: WP_015871250.1

81. peptidyl-lysine acetyltransferase (RXN0-7160)
   acetyl-CoA + Protein-L-lysine => CoA + CPD3O-0 + H+  (system)
   Genes: DB741_RS02985 [WP_015870066.1]

82. protein-lysine deacetylase (RXN0-7078)
   CPD3O-0 + NAD+ + H2O => 2''-O-acetyl-ADP-ribose + nicotinamide + Protein-L-lysine  (system)
   Genes: cobB [WP_015871617.1]

83. ribosomal-protein-S5-alanine N-acetyltransferase (RXN-18434), EC 2.3.1.267
   acetyl-CoA + S5-N-terminal-L-alanine => Acetylated-S5-N-terminal-L-alanine + CoA + H+  (system)
   Genes: WP_015870923.1

84. ribosomal-protein-S18-alanine N-acetyltransferase (2.3.1.128-RXN), EC 2.3.1.266
   acetyl-CoA + S18-N-terminal-L-alanine => Acetylated-S18-N-terminal-L-alanine + CoA + H+  (system)
   Genes: rimI [WP_015869982.1]

85. tRNAMet cytidine acetyltransferase (RXN0-5418), EC 2.3.1.193
   acetyl-CoA + ATP + 16S rRNA cytosine + H2O => ADP + CoA + Elongator-tRNAMet-acetylcytidine + H+ + phosphate  (system)
   Genes: DB741_RS05510 [WP_015870581.1]

86. pyruvate formate lyase activating enzyme;Pfl-activating enzyme (TDCEACT-RXN), EC 1.97.1.4
   -Gly- + Reduced-flavodoxins + S-Adenosyl-L-methionine => 5'-deoxyadenosine + FMNH + -Gly(.)- + L-methionine + H+  (system)
   Genes: pflA [WP_015871748.1]

87. 5'-deoxyadenosine nucleosidase (RXN0-6550)
   5'-deoxyadenosine + H2O => adenine + 5-deoxy-D-ribose  (system)
   Genes: mtnN [WP_015872339.1]

88. flavodoxin-NADP+ oxidoreductase;flavodoxin-NADP oxidoreductase;flavodoxin-NADP+ reductase (FLAVONADPREDUCT-RXN), EC 1.19.1.1
   NADP+ + Reduced-flavodoxins <=> NADPH + Oxidized-flavodoxins + H+  (system)
   Genes: fpr [WP_015872947.1]

89. ribonucleoside triphosphate reductase activase (RNTRACTIV-RXN)
   Reduced-flavodoxins + Ribonuc-tri-P-reductases-inactive + S-Adenosyl-L-methionine => 5'-deoxyadenosine + FMNH + L-methionine + H+ + Ribonuc-tri-P-reductases-active  (system)
   Genes: nrdG [WP_015869922.1]

90. D-alanyl-D-alanine carboxypeptidase (RXN-19256), EC 3.4.16.4
   N-acetyl-muramoyl-(L-alanyl-gamma-D-glutamyl-L-lysyl-D-alanyl-D-alanine) + H2O <=> N-acetyl-muramoyl-(L-alanyl-gamma-D-glutamyl-L-lysyl-D-alanine) + D-alanine  (system)
   Genes: DB741_RS11660 [WP_015871823.1]

91. D-alanyl-D-alanine carboxypeptidase (RXN-19253), EC 3.4.16.4
   L-alanyl-gamma-D-glutamyl-L-lysyl-D-alanyl-D-alanine + H2O <=> L-alanyl-gamma-D-glutamyl-L-lysyl-D-alanine + D-alanine  (system)
   Genes: DB741_RS04545 [WP_015870385.1] or dacA [WP_015872193.1]

92. D-alanyl-D-alanine carboxypeptidase (RXN-19249), EC 3.4.16.4
   Nalpha,Nepsilon-diacetyl-lysyl-D-alanyl-D-alanine + H2O <=> Nalpha,Nepsilon-diacetyl-lysyl-D-alanine + D-alanine + H+  (system)
   Genes: DB741_RS04545 [WP_015870385.1] or DB741_RS11660 [WP_015871823.1] or dacA [WP_015872193.1]

93. isoaspartyl dipeptidase;isoaspartyl dipeptide hydrolase (RXN0-3241), EC 3.4.19.5
   CPD-12991 + H2O => Amino-Acids-20 + L-aspartate  (system)
   Genes: iadA [WP_015870826.1]
   Evidence: PMID 7876157, 4880759

94. serine endoprotease (RXN0-3182)
   General-Protein-Substrates + H2O => 2 H+ + 2 C-terminal proteinogenic amino-acid residue  (system)
   Genes: degS [WP_015870015.1]

95. 2,3-dihydroxybenzoate:oxygen oxidoreductase (RXN0-2943)
   2,3-dihydroxybenzoate + oxygen => 2-carboxymuconate + 2 H+  (system)
   Genes: ftsP [WP_015869659.1]

96. cysteine sulfinate desulfinase (RXN0-279)
   3-sulfino-L-alanine + H2O => L-alanine + H+ + sulfite  (system)
   Genes: csdA [WP_015870229.1]

97. thiosulfate sulfurtransferase (RXN0-6385)
   Red-Thioredoxin + thiosulfate <=> hydrogen sulfide + Ox-Thioredoxin + H+ + sulfite  (system)
   Genes: glpE [WP_015872848.1]

98. protein-methionine-S-oxide reductase (1.8.4.12-RXN), EC 1.8.4.12
   Ox-Thioredoxin + Protein-L-methionine + H2O <=> (2S)-2-amino-4-[(R)-methylsulfinyl]butanoic acid residue + Red-Thioredoxin  (system)
   Genes: msrB [WP_015870982.1]

99. periplasmic protein-L-methionine-(R)-S-oxide reductase (RXN-17663)
   ETR-Quinols + (2S)-2-amino-4-[(R)-methylsulfinyl]butanoic acid residue => ETR-Quinones + Protein-L-methionine + H2O  (system)
   Genes: msrQ [WP_015872703.1] or msrP [WP_049640800.1]

100. NADPH dehydrogenase (quinone) (RXN0-271), EC 1.6.5.10
   ETR-Quinones + NADPH + H+ => ETR-Quinols + NADP+  (system)
   Genes: DB741_RS08275 [WP_015871143.1]

101. quinol--cytochrome-c reductase;quinolmdashcytochrome-c reductase (RXN-15816)
   2 Cytochromes-C-Oxidized + ETR-Quinols => 2 A-REDUCED-TORY-PROTEIN + ETR-Quinones + 2 H+  (system)
   Genes: napC [WP_034163536.1]

102. D-amino acid dehydrogenase;D-amino-acid:quinone oxidoreductase (deaminating) (RXN-11193), EC 1.4.5.1
   D-Amino-Acids + ETR-Quinones + H2O => 2-Oxo-carboxylates + ammonium + ETR-Quinols  (system)
   Genes: DB741_RS07430 [WP_015870972.1]

103. periplasmic protein-L-methionine-(S)-S-oxide reductase (RXN-17652)
   ETR-Quinols + (2S)-2-amino-4-[(S)-methylsulfinyl]butanoic acid residue => ETR-Quinones + Protein-L-methionine + H2O  (system)
   Genes: msrQ [WP_015872703.1] or msrP [WP_049640800.1]

104. quinone oxidoreductase;quinone reductase;NAD(P)H:quinone oxidoreductase;NAD(P)H dehydrogenase (quinone) (NQOR-RXN), EC 1.6.5.2
   ETR-Quinones + NADH-P-OR-NOP + H+ => ETR-Quinols + NAD(P)+  (system)
   Genes: kefG [WP_015872778.1]

105. ribonucleoside-diphosphate reductase;ribonucleoside diphosphate reductase;ribonucleotide-diphosphate reductase (RIBONUCLEOSIDE-DIP-REDUCTI-RXN), EC 1.17.4.1
   Red-Thioredoxin + Ribonucleoside-Diphosphates => 2'-deoxyribonucleoside diphosphate + Ox-Thioredoxin + H2O  (system)
   Genes: nrdB [WP_015871909.1]

106. protein-methionine-S-oxide reductase (RXN-8668), EC 1.8.4.11
   (2S)-2-amino-4-[(S)-methylsulfinyl]butanoic acid residue + Red-Thioredoxin => Ox-Thioredoxin + Protein-L-methionine + H2O  (system)
   Genes: WP_107775197.1

107. peroxiredoxin;lipid hydroperoxide peroxidase;thiol peroxidase (RXN0-5468), EC 1.11.1.15
   Alkyl-Hydro-Peroxides + Red-Thioredoxin => Alcohols + Ox-Thioredoxin + H2O  (system)
   Genes: bcp [WP_015870576.1] or tpx [WP_015871162.1]
   Evidence: PMID 12033427

108. methionine-S-sulfoxide reductase;methionine sulfoxide reductase (1.8.4.13-RXN), EC 1.8.4.13
   L-methionine-(S)-S-oxide + Red-Thioredoxin => L-methionine + Ox-Thioredoxin + H2O  (system)
   Genes: WP_107775197.1

109. methionine sulfoxide reductase;methionine-(R)-sulfoxide reductase (1.8.4.14-RXN), EC 1.8.4.14
   L-methionine-(R)-S-oxide + Red-Thioredoxin => L-methionine + Ox-Thioredoxin + H2O  (system)
   Genes: msrB [WP_015870982.1] or DB741_RS08165 [WP_015871120.1]

110. phenylhydantoinase (RXN0-275)
   D-phenylhydantoin + H2O => N-carbamoyl-D-phenylglycine + H+  (system)
   Genes: hydA [WP_035609001.1]

111. uracil-DNA glycosylase (RXN0-2584), EC 3.2.2.27
   2'-deoxyuridine in DNA + H2O => DNA with removed adenine mismatch leaving an AP site + uracil  (system)
   Genes: ung [WP_015872301.1]

112. tRNA 2-selenouridine synthase (RXN0-2281)
   selenophosphate + a 5-[(methylamino)methyl]-2-thiouridine34 in tRNA => thiophosphate + Mnm5Se2U-containing-tRNAs  (system)
   Genes: mnmH [WP_015870989.1]

113. DNA-cytosine methyltransferase;DNA (cytosine-5) methyltransferase (DNA-CYTOSINE-5--METHYLTRANSFERASE-RXN), EC 2.1.1.37
   Cytidine-In-Single-Stranded-DNAs + S-Adenosyl-L-methionine => 5-Methylcytosine-DNA + S-adenosyl-L-homocysteine + H+  (system)
   Genes: DB741_RS06765 [WP_015870832.1]

114. selenate reductase (RXN0-2101), EC 1.97.1.9
   A(H2) + selenate => an oxidized electron carrier + selenite + H2O  (system)
   Genes: DB741_RS11345 [WP_015871759.1]

115. glutathione exporter (RXN0-21)
   ATP + H2O => ADP + H+ + phosphate  (system)
   Genes: cydD [WP_015871770.1] or cydC [WP_015871771.1]

116. beta-keto ester reductase (RXN0-1941)
   ethyl-2-methylacetoacetate + NADPH + H+ => ethyl-(2R)-methyl-(3S)-hydroxybutanoate + NADP+  (system)
   Genes: dkgA [WP_015872745.1]
   Evidence: PMID 11934293, 9811658, 10427017

117. Lipid IVA palmitoyltransferase (RXN0-1842), EC 2.3.1.251
   1-hexadecanoyl-2-acyl-sn-glycero-3-phosphocholine + lipid A (E. coli) => 2-Acylglycero-Phosphocholines + hepta-acylated KDO(2)-lipid (A)  (system)
   Genes: pagP [WP_050977470.1]
   Evidence: PMID 11013210

118. xanthosine triphosphate pyrophosphatase (RXN0-1603), EC 3.6.1.66
   H2O + XTP => diphosphate + H+ + XMP  (system)
   Genes: DB741_RS01260 [WP_015869731.1]

119. xanthosine-5'-phosphate:ammonia ligase (AMP-forming) (GMP-SYN-NH3-RXN)
   ammonium + ATP + XMP => AMP + GMP + diphosphate + 2 H+  (system)
   Genes: guaA [WP_015872391.1]

120. deoxyinosine triphosphate pyrophosphatase (RXN0-1602), EC 3.6.1.66
   dITP + H2O => dIMP + diphosphate + H+  (system)
   Genes: DB741_RS01260 [WP_015869731.1]

121. ferroxidase (RXN0-1483), EC 1.16.3.1
   4 Fe2+ + oxygen + 4 H+ => 4 Fe3+ + 2 H2O  (system)
   Genes: ftsP [WP_015869659.1]

122. ADP-ribose pyrophosphatase;ADP-ribose pyrophosphohydrolase;ADP-sugar pyrophosphatase (RXN0-1441), EC 3.6.1.53, 3.6.1.13
   ADP-D-ribose + H2O => AMP + ribose-5-phosphate + 2 H+  (system)
   Genes: nudF [WP_015869652.1]

123. protein-glutamine N-methyltransferase (RXN0-1241), EC 2.1.1.298
   -Gln- + S-Adenosyl-L-methionine => S-adenosyl-L-homocysteine + H+ + N(5)-methyl-L-glutamine residue  (system)
   Genes: prmB [WP_015872024.1]

124. dGTP triphosphohydrolase (DGTPTRIPHYDRO-RXN), EC 3.1.5.1
   dGTP + H2O => 2'-deoxyguanosine + triphosphate + H+  (system)
   Genes: WP_107775306.1

125. inorganic triphosphatase;triphosphate phosphatase (TRIPHOSPHATASE-RXN), EC 3.6.1.25
   triphosphate + H2O => diphosphate + phosphate  (system)
   Genes: ppa [WP_015869881.1] or phoA [WP_015872486.1] or DB741_RS02465 [WP_107775294.1]

126. deoxyribodipyrimidine photolyase (DEOXYRIBODIPYRIMIDINE-PHOTOLYASE-RXN), EC 4.1.99.3
   DNA-deoxycytidine-thymidine-dimer + hn => Cytidine-In-Single-Stranded-DNAs + DNA-thymidines  (system)
   Genes: phrB [WP_015872142.1]

127. 2'-deoxyribonucleoside 3'-monophosphate phosphatase (DEOXYNUCLEOTIDE-3-PHOSPHATASE-RXN), EC 3.1.3.34
   Deoxynucleoside 3'-phosphate + H2O => Deoxy-Ribonucleosides + phosphate  (system)
   Genes: aphA [WP_015872984.1]

128. O-phospho-L-tyrosine phosphatase (RXN-14534)
   O-phospho-L-tyrosine + H2O => phosphate + L-tyrosine  (system)
   Genes: aphA [WP_015872984.1]

129. 2'-deoxyguanosine 3'-monophosphate phosphatase (RXN-14525), EC 3.1.3.34
   2'-deoxyguanosine 3'-monophosphate + H2O => 2'-deoxyguanosine + phosphate  (system)
   Genes: aphA [WP_015872984.1]

130. 2'-deoxyadenosine 3'-monophosphate phosphatase (RXN-14524), EC 3.1.3.34
   2'-deoxyadenosine 3'-monophosphate + H2O => 2'-deoxyadenosine + phosphate  (system)
   Genes: aphA [WP_015872984.1]

131. 2'-deoxyuridine 3'-monophosphate phosphatase (RXN-14523), EC 3.1.3.34
   2'-deoxyuridine 3'-monophosphate + H2O => 2'-deoxyuridine + phosphate  (system)
   Genes: aphA [WP_015872984.1]

132. 2'-deoxycytidine 3'-monophosphate phosphatase (RXN-14522), EC 3.1.3.34
   2'-deoxycytidine 3'-monophosphate + H2O => 2'-deoxycytidine + phosphate  (system)
   Genes: aphA [WP_015872984.1]

133. cysteamine S-phosphate phosphatase (RXN-14514)
   cysteamine S-phosphate + H2O => cysteamine + phosphate  (system)
   Genes: phoA [WP_015872486.1]

134. 2'AMP phosphatase (RXN-14513)
   adenosine 2'-monophosphate + H2O => adenosine + phosphate  (system)
   Genes: phoA [WP_015872486.1]

135. 2'GMP phosphatase (RXN-14512)
   guanosine 2'-monophosphate + H2O => guanosine + phosphate  (system)
   Genes: phoA [WP_015872486.1]

136. 2'CMP phosphatase (RXN-14511)
   cytidine 2'-monophosphate + H2O => cytidine + phosphate  (system)
   Genes: phoA [WP_015872486.1]

137. cytidine kinase (CYTIDINEKIN-RXN), EC 2.7.1.213
   cytidine + GTP => CMP + GDP + H+  (system)
   Genes: udk [WP_049640149.1]

138. 2'UMP phosphatase (RXN-14510)
   uridine 2'-monophosphate + H2O => phosphate + uridine  (system)
   Genes: phoA [WP_015872486.1]

139. uridine kinase (URKI-RXN), EC 2.7.1.48
   GTP + uridine => GDP + H+ + UMP  (system)
   Genes: udk [WP_049640149.1]

140. ribose 5-phosphate phosphatase (RXN-14509)
   ribose-5-phosphate + H2O => aldehydo-D-ribose + phosphate  (system)
   Genes: phoA [WP_015872486.1]

141. L-threonine O-3-phosphate phosphatase (RXN-14505)
   L-threonine 3-O-phosphate + H2O => phosphate + L-threonine  (system)
   Genes: phoA [WP_015872486.1] or aphA [WP_015872984.1]

142. D-tartrate dehydratase (D--TARTRATE-DEHYDRATASE-RXN), EC 4.2.1.81
   D-tartrate <=> oxaloacetate + H2O  (system)
   Genes: fumA [WP_015871672.1]

143. flavin transferase (RXN-14461), EC 2.7.1.180
   FAD + -Thr- => AMP + Protein-flavinated-threonines  (system)
   Genes: DB741_RS04110 [WP_015870298.1]
   Evidence: PMID 23558683

144. CDP-diacylglycerol diphosphatase (CDPDIGLYPYPHOSPHA-RXN), EC 3.6.1.26
   CDP-DAG + H2O => CMP + 1-acyl-2-hexadecenoyl-sn-glycero-3-phosphate + 2 H+  (system)
   Genes: DB741_RS17275 [WP_015872911.1]

145. dUMP phosphohydrolase (RXN-14143), EC 3.1.3.89
   dUMP + H2O => 2'-deoxyuridine + phosphate  (system)
   Genes: yfbR [WP_015871959.1]
   Evidence: PMID 15489502

146. dGMP 5'-phosphate phosphohydrolase;dGMP phosphatase (RXN-14142), EC 3.1.3.89
   dGMP + H2O => 2'-deoxyguanosine + phosphate  (system)
   Genes: surE [WP_015872476.1] or phoA [WP_015872486.1]
   Evidence: PMID 15489502

147. glycerophosphoserine phosphodiesterase (RXN-14136), EC 3.1.4.46
   glycerophosphoserine + H2O => sn-glycerol 3-phosphate + H+ + L-serine  (system)
   Genes: ugpQ [WP_015872850.1]
   Evidence: PMID 18083802

148. acyl-acp:sn-glycerol-3-phosphate 1-O-acyltransferase (glycerol-3-phosphate acyltransferase) (RXN-17018), EC 2.3.1.15
   sn-glycerol 3-phosphate + Palmitoyl-ACP => 1-palmitoyl-sn-glycerol 3-phosphate + Acyl carrier protein  (system)
   Genes: plsB [WP_015869677.1]

149. acyl-[acp]:1-acyl-sn-glycerol-3-phosphate 2-O-acyltransferase (RXN0-6705), EC 2.3.1.51
   1-palmitoyl-sn-glycerol 3-phosphate + Palmitoyl-ACP => Acyl carrier protein + dipalmitoyl phosphatidate  (system)
   Genes: DB741_RS00930 [WP_015869658.1]

150. 2-acylglycerophosphoethanolamine acyltransferase (ACYLGPEACYLTRANS-RXN), EC 2.3.1.40
   2-ACYL-GPE + Acyl-[acyl-carrier protein] <=> Acyl carrier protein + L-1-PHOSPHATIDYL-ETHANOLAMINE  (system)
   Genes: aas [WP_015872488.1]

151. acyl-ACP synthetase (RXN-5741), EC 6.2.1.47
   Acyl carrier protein + ATP + octanoate => AMP + Octanoyl-ACP + diphosphate  (system)
   Genes: aas [WP_015872488.1]

152. palmitatemdash[acyl-carrier-protein] ligase (RXN-13267), EC 6.2.1.20
   Acyl carrier protein + ATP + palmitate => AMP + diphosphate + Palmitoyl-ACP  (system)
   Genes: WP_015870136.1
   Evidence: PMID 794875

153. lauratemdash[acyl-carrier-protein] ligase (RXN-13264), EC 6.2.1.47
   Acyl carrier protein + ATP + laurate => AMP + Dodecanoyl-ACP + diphosphate  (system)
   Genes: WP_015870136.1
   Evidence: PMID 794875

154. acyl-ACP synthetase (RXN0-5513)
   Acyl carrier protein + ATP + CPD66-39 => AMP + diphosphate + Saturated-Fatty-Acyl-ACPs  (system)
   Genes: aas [WP_015872488.1]

155. acyl-[acp]:1-acyl-sn-glycerol-3-phosphate 2-O-acyltransferase (RXN0-5514), EC 2.3.1.51
   1-acyl-sn-glycerol 3-phosphate + Saturated-Fatty-Acyl-ACPs => 2-3-4-Saturated-L-Phosphatidates + Acyl carrier protein  (system)
   Genes: DB741_RS00930 [WP_015869658.1]

156. CTP:2,3,4-saturated L-phosphatidate cytidylyltransferase (RXN0-5515), EC 2.7.7.41
   2-3-4-Saturated-L-Phosphatidates + CTP + H+ => CDP-1,2-diglyceride + diphosphate  (system)
   Genes: cdsA [WP_015870252.1]

157. myristatemdash[acyl-carrier-protein] ligase (RXN-13266), EC 6.2.1.20
   Acyl carrier protein + ATP + myristate => AMP + Myristoyl-ACP + diphosphate  (system)
   Genes: WP_015870136.1
   Evidence: PMID 794875

158. acyl-[acp]:1-acyl-sn-glycerol-3-phosphate 2-O-acyltransferase (RXN-17022), EC 2.3.1.51
   1-myristoyl-sn-glycerol 3-phosphate + Myristoyl-ACP => Acyl carrier protein + 1,2-dimyristoyl-sn-glycerol 3-phosphate  (system)
   Genes: DB741_RS00930 [WP_015869658.1]

159. acyl-acp:sn-glycerol-3-phosphate 1-O-acyltransferase (glycerol-3-phosphate acyltransferase) (RXN-17017), EC 2.3.1.15
   sn-glycerol 3-phosphate + Myristoyl-ACP => Acyl carrier protein + 1-myristoyl-sn-glycerol 3-phosphate  (system)
   Genes: plsB [WP_015869677.1]

160. acyl-[acp]:1-acyl-sn-glycerol-3-phosphate 2-O-acyltransferase (RXN-17020), EC 2.3.1.51
   1-myristoyl-sn-glycerol 3-phosphate + O-(S-9Z-hexadecenoylpantetheine-4'-phosphoryl)-L-serine residue => Acyl carrier protein + 1-myristoyl-2-palmitoleoyl-sn-glycerol 3-phosphate  (system)
   Genes: DB741_RS00930 [WP_015869658.1]

161. acyl-[acp]:1-acyl-sn-glycerol-3-phosphate 2-O-acyltransferase (RXN-17024), EC 2.3.1.51
   1-palmitoyl-sn-glycerol 3-phosphate + Myristoyl-ACP => Acyl carrier protein + 1-palmitoyl-2-myristoyl phosphatidate  (system)
   Genes: DB741_RS00930 [WP_015869658.1]

162. phospholipase A1 (RXN0-6952), EC 3.1.1.32
   L-1-PHOSPHATIDYL-ETHANOLAMINE + H2O => 2-ACYL-GPE + Fatty-Acids + H+  (system)
   Genes: WP_035608529.1

163. 2-acyl-lysophospholipase;2-acyl lysophospholipase (RXN-19311)
   2-ACYL-GPE + H2O => Carboxylates + sn-glycero-3-phosphoethanolamine + H+  (system)
   Genes: pldB [WP_015872885.1] or WP_035608529.1

164. phospholipase A2 (RXN0-6725), EC 3.1.1.4
   L-1-PHOSPHATIDYL-ETHANOLAMINE + H2O => 2-LYSOPHOSPHATIDYLETHANOLAMINES + Fatty-Acids + H+  (system)
   Genes: WP_035608529.1

165. 1-acyl-lysophospholipase;1-acyl lysophospholipase (RXN-19312), EC 3.1.1.5
   2-LYSOPHOSPHATIDYLETHANOLAMINES + H2O => Carboxylates + sn-glycero-3-phosphoethanolamine + H+  (system)
   Genes: pldB [WP_015872885.1] or WP_035608529.1

166. phosphoethanolamine transferase (RXN-15210)
   CPD-16398 + L-1-PHOSPHATIDYL-ETHANOLAMINE => CPD-16401 + 1,2-Diacyl-sn-glycerol  (system)
   Genes: DB741_RS06620 [WP_015870795.1]

167. phosphoethanolamine transferase (RXN-14379)
   core oligosaccharide-lipid A (E. coli K-12 core type) + L-1-PHOSPHATIDYL-ETHANOLAMINE + H+ => lipid A-core-pyrophosphoethanolamine + 1,2-Diacyl-sn-glycerol  (system)
   Genes: WP_015870694.1

168. apolipoprotein N-acyltransferase (RXN-19774), EC 2.3.1.269
   Diacylglycerol-Prolipoproteins + L-1-PHOSPHATIDYL-ETHANOLAMINE => 2-ACYL-GPE + H+ + N-acyl-(S-1,2-diacyl-sn-glyceryl)-L-cysteine residue  (system)
   Genes: lnt [WP_015872176.1]

169. acyl-[acp]:1-acyl-sn-glycerol-3-phosphate 2-O-acyltransferase (RXN-17012), EC 2.3.1.51
   1-palmitoyl-sn-glycerol 3-phosphate + O-(S-9Z-hexadecenoylpantetheine-4'-phosphoryl)-L-serine residue => Acyl carrier protein + 1-palmitoyl-2-palmitoleoyl-sn-glycerol 3-phosphate  (system)
   Genes: DB741_RS00930 [WP_015869658.1]

170. acyl-acp:sn-glycerol-3-phosphate 1-O-acyltransferase (glycerol-3-phosphate acyltransferase) (RXN-17016), EC 2.3.1.15
   Cis-vaccenoyl-ACPs + sn-glycerol 3-phosphate => Acyl carrier protein + 1-cis-vaccenoyl-sn-glycerol-3-phosphate  (system)
   Genes: plsB [WP_015869677.1]

171. acyl-[acp]:1-acyl-sn-glycerol-3-phosphate 2-O-acyltransferase (RXN-17013), EC 2.3.1.51
   1-cis-vaccenoyl-sn-glycerol-3-phosphate + O-(S-9Z-hexadecenoylpantetheine-4'-phosphoryl)-L-serine residue => Acyl carrier protein + 1-cis-vaccenoyl-2-palmitoleoyl-sn-glycerol-3-phosphate  (system)
   Genes: DB741_RS00930 [WP_015869658.1]

172. 3-hydroxy acid dehydrogenase (RXN0-2201)
   NADP+ + L-serine => 2-aminomalonate semialdehyde + NADPH + H+  (system)
   Genes: ydfG [WP_015871296.1]

173. L-serine dehydratase;L-serine ammonia-lyase;serine deaminase;L-serine deaminase (4.3.1.17-RXN), EC 4.3.1.17
   L-serine => ammonium + pyruvate  (system)
   Genes: DB741_RS08425 [WP_015871179.1] or DB741_RS11655 [WP_015871822.1]

174. tryptophan synthase (TRYPSYN-RXN), EC 4.2.1.20
   (1S,2R)-1-C-(indol-3-yl)glycerol 3-phosphate + L-serine => D-glyceraldehyde 3-phosphate + L-tryptophan + H2O  (system)
   Genes: trpA [WP_015871024.1] or trpB [WP_015871025.1]

175. D-glyceraldehyde 3-phosphate phosphatase (RXN0-7250)
   D-glyceraldehyde 3-phosphate + H2O => D-glyceraldehyde + phosphate  (system)
   Genes: phoA [WP_015872486.1]

176. adenosine 3' nucleotidase;adenosine 3'-phosphate phosphohydrolase;3'AMP phosphatase (RXN-14126), EC 3.1.3.6
   adenosine 3'-monophosphate + H2O => adenosine + phosphate  (system)
   Genes: surE [WP_015872476.1] or phoA [WP_015872486.1]
   Evidence: PMID 15489502

177. uridine 3' nucleotidase;3'UMP phosphatase (RXN-14115), EC 3.1.3.6
   uridine 3'-monophosphate + H2O => phosphate + uridine  (system)
   Genes: phoA [WP_015872486.1]
   Evidence: PMID 2158995

178. carboxylesterase;carboxylic ester hydrolase (CARBOXYLESTERASE-RXN), EC 3.1.1.1
   Carboxylic-esters + H2O => Alcohols + Carboxylates + H+  (system)
   Genes: yjfP [WP_015869865.1] or bioH [WP_015872820.1]